Glyoxylate and dicarboxylate metabolism in Oleispira antarctica RB-8
Subsystem of KBase model GCF_000967895.1, a genome-scale metabolic model of Oleispira antarctica RB-8. It holds 10 reactions and 11 genes.
The model file names no subsystems; reactions are grouped by the subsystem or pathway that their identifiers have in BiGG, VMH, KEGG or MetaCyc, so a group may be only a fragment of its pathway.

1. (R)-Glycerate:NAD+ oxidoreductase, EC 1.1.1.60
   NAD + Glycerate ⇌ NADH + H+ + Tartronate semialdehyde  (cytosol)
   Genes: OLEAN_RS15505

2. hydroxypyruvate aldose-ketose-isomerase, EC 5.3.1.22
   Hydroxypyruvate ⇌ Tartronate semialdehyde  (cytosol)
   Genes: OLEAN_RS15500

3. (R)-Glycerate:NADP+ oxidoreductase, EC 1.1.1.60
   NADP + Glycerate ⇌ NADPH + H+ + Tartronate semialdehyde  (cytosol)
   Genes: OLEAN_RS15505

4. isocitrate glyoxylate-lyase (succinate-forming), EC 4.1.3.1
   Isocitrate ⇌ Succinate + Glyoxalate  (cytosol)
   Genes: OLEAN_RS06495

5. aldehyde dehydrogenase (glyoxylate, NAD)
   H2O + NAD + Glyoxalate ⇌ NADH + 2 H+ + Oxalate  (cytosol)
   Genes: OLEAN_RS00260 and OLEAN_RS05855 and OLEAN_RS05680

6. 4-hydroxy-2-oxoglutarate glyoxylate-lyase (pyruvate-forming), EC 4.1.3.16, 4.1.3.42
   4-Hydroxy-2-oxoglutarate ⇌ Pyruvate + Glyoxalate  (cytosol)
   Genes: OLEAN_RS12745

7. hydrogen-peroxide:hydrogen-peroxide oxidoreductase, EC 1.11.1.21, 1.11.1.6
   2 H2O2 → 2 H2O + O2  (cytosol)
   Genes: OLEAN_RS08875

8. 10-Formyltetrahydrofolate amidohydrolase, EC 3.5.1.10
   H2O + 10-Formyltetrahydrofolate → Formate + H+ + Tetrahydrofolate  (cytosol)
   Genes: OLEAN_RS02630

9. L-Glutamate:ferredoxin oxidoreductase (transaminating), EC 1.4.7.1
   2 L-Glutamate + 2 Oxidizedferredoxin ⇌ 2-Oxoglutarate + L-Glutamine + 2 H+ + 2 Reducedferredoxin  (cytosol)
   Genes: OLEAN_RS00745

10. 2-Phosphoglycolate phosphohydrolase, EC 3.1.3.18
   H2O + 2-Phosphoglycolate → Phosphate + Glycolate  (cytosol)
   Genes: OLEAN_RS01960

Genes: OLEAN_RS15505, OLEAN_RS06495, OLEAN_RS15500, OLEAN_RS00260, OLEAN_RS05855, OLEAN_RS05680, OLEAN_RS08875, OLEAN_RS12745, OLEAN_RS02630, OLEAN_RS00745, OLEAN_RS01960